blankName (saracardoso/Metabolic_Models): Transport reactions (part 14 of 21)
Organism: Homo sapiens
4034 reactions and 586 genes.

- (2E)-hexadecenoyl-CoA [cytosol] <-> (2E)-hexadecenoyl-CoA [peroxisome]. Transport of Trans-Hexadec-2-Enoyl Coenzyme A, no gene assigned.
- ATP [cytosol] + H2O [cytosol] + K+ [extracellular] -> ADP [cytosol] + H+ [extracellular] + K+ [cytosol] + Pi [cytosol]. H+/K+ Gastric/Non-Gastric P-ATPase And ABC ATPase (EC 3.6.3.10), encoded by ATP4A and ATP4B. PMID 2160952, 7900835. Closed in the default model.
- HMG-CoA [cytosol] -> HMG-CoA [peroxisome]. Hydroxymethylglutaryl Coenzyme A Reversible Peroxisomal Transport, no gene assigned. PMID 14713247. Closed in the default model.
- H+ [cytosol] <-> H+ [endoplasmic reticulum]. H Transporter, Endoplasmic Reticulum, no gene assigned.
- H+ [cytosol] -> H+ [peroxisome]. H Transporter, Peroxisome, no gene assigned. Closed in the default model.
- lactose [Golgi apparatus] -> lactose [extracellular]. Lactose Transport from Golgi to Extracellular (Via Vesicle) (EC 1.14.13.9), no gene assigned. Closed in the default model.
- ATP [cytosol] + H2O [cytosol] + lipoic acid [extracellular] + Na+ [extracellular] -> ADP [cytosol] + H+ [cytosol] + lipoic acid [cytosol] + Na+ [cytosol] + Pi [cytosol]. Transport of Lipoate  via Sodium Symport, encoded by SLC5A6. PMID 10329687, 10334869, 12646417, 15561972, 9516450. Closed in the default model.
- 2-lysolecithin pool [extracellular] <-> 2-lysolecithin pool [cytosol]. Lysophosphatidylcholine Transport, no gene assigned. PMID 9430701.
- 1-acylglycerol-3P pool [extracellular] -> 1-acylglycerol-3P pool [cytosol]. Monoacylglycerol 2 Transport (EC 1.2.1.5), no gene assigned. PMID 10344773. Closed in the default model.
- Na+ [extracellular] -> Na+ [cytosol]. Sodium Transport (Uniport), encoded by SLC5A1 or SLC5A5 or SLC5A3. PMID 10893432, 11024018, 11034615, 12679487, 12748858, 1372904, 15546855, 2490366, 7537337, 7789985, 8063771, 8559252, 8806637, 9341168. Closed in the default model.
- Na+ [cytosol] + NH4+ [extracellular] -> Na+ [extracellular] + NH4+ [cytosol]. Sodium/Ammonium Proton Antiporter, encoded by SLC9A3 or SLC9A1 or SLC9A2. PMID 10444453, 12845533, 2536298, 2581505, 7631746, 8199403, 8595899. Closed in the default model.
- H+ [extracellular] + NH4+ [cytosol] -> H+ [cytosol] + NH4+ [extracellular]. Transport of Ammonium ion via Proton Antiport (EC 2.7.4.6), encoded by RHAG or RHBG. PMID 10444453, 11024028, 12920597, 1417776, 14966114, 15284342, 8595899. Closed in the default model.
- octanoyl-CoA [cytosol] <-> octanoyl-CoA [peroxisome]. Fatty Acid Intracellular Transport, no gene assigned.
- oxalate [peroxisome] -> oxalate [cytosol]. Oxalate Transport Out of Peroxisome (EC 4.1.1.23), no gene assigned. PMID 15240345. Closed in the default model.
- phosphatidate-LD-TAG pool [cytosol] -> phosphatidate-LD-TAG pool [nucleus]. Phosphatidate Transport, Nuclear, no gene assigned. Closed in the default model.
- ATP [cytosol] + H2O [cytosol] + PC-LD pool [mitochondria] -> ADP [cytosol] + H+ [cytosol] + PC-LD pool [cytosol] + Pi [cytosol]. Phosphatidylcholine Flippase (EC 3.6.3.1), encoded by ATP10A. PMID 10856717, 11353404.
- ATP [cytosol] + H2O [cytosol] + PC-LD pool [cytosol] -> ADP [cytosol] + H+ [cytosol] + PC-LD pool [extracellular] + Pi [cytosol]. MAR00476, encoded by ABCB4 or ABCA1. PMID 16858612. Closed in the default model.
- PC-LD pool [cytosol] -> PC-LD pool [Golgi apparatus]. MAR00734, no gene assigned. Closed in the default model.
- PC-LD pool [cytosol] -> PC-LD pool [extracellular]. Transport of Phosphatidylcholine, no gene assigned.
- PC-LD pool [cytosol] -> PC-LD pool [nucleus]. Phosphatidylcholine Scramblase, no gene assigned. Closed in the default model.
- Phytanate [extracellular] <-> Phytanate [cytosol]. Fatty Acid Transport via Diffusion (EC 1.14.99.1), no gene assigned.
- Pi [endoplasmic reticulum] -> Pi [cytosol]. Phosphate Transport, Endoplasmic Reticulum, encoded by SLC37A4. PMID 11879177. Closed in the default model.
- Pi [cytosol] <-> Pi [peroxisome]. Phosphate Transporter, Peroxisome (EC 2.4.1.198), no gene assigned.
- 2(S)-pristanal [peroxisome] <-> 2(S)-pristanal [cytosol]. Transport of Pristanal, Peroxisomal, no gene assigned.
- pristanic acid [peroxisome] -> pristanic acid [cytosol]. Transport of Pristanic Acid, Peroxisomal (EC 1.13.11.27), no gene assigned. Closed in the default model.
- ATP [cytosol] + H2O [cytosol] + pristanic acid [cytosol] -> ADP [cytosol] + H+ [cytosol] + Pi [cytosol] + pristanic acid [extracellular]. Transport (ATP-Dependent) into Extracellular Space, no gene assigned. PMID 9831619, 5555776, 23104810.
- retinyl-ester [cytosol] -> retinyl-ester [extracellular]. Fatty Acid Retinol Efflux, no gene assigned. PMID 1503811.
- Fatty Acid 9-Cis-Retinol [cytosol] -> Fatty Acid 9-Cis-Retinol [extracellular]. Fatty Acid Retinol Efflux (9-Cis), no gene assigned. PMID 1503811. Closed in the default model.
- Protein-Linked Serine Or Threonine Residue (O-Glycosylation Site) [Golgi apparatus] -> Protein-Linked Serine Or Threonine Residue (O-Glycosylation Site) [lysosome]. Ser/Thr Transport (from Golgi to Lysosome), no gene assigned. PMID 10811962, 11161786. Closed in the default model.
- taurocholate [peroxisome] -> taurocholate [cytosol]. Bile Acid Intracellular Transport (EC 3.2.1.26), no gene assigned. Closed in the default model.
- taurochenodeoxycholate [peroxisome] -> taurochenodeoxycholate [cytosol]. Bile Acid Intracellular Transport, no gene assigned. Closed in the default model.
- 2 H2O [mitochondria] + thiamin-PP [cytosol] -> 2 H2O [cytosol] + thiamin-PP [mitochondria]. Thiamine Diphosphate Transport in via Anion Antiport, Mitochondria, no gene assigned. PMID 12014993.
- 3 H2O [extracellular] + thiamin-PPP [cytosol] -> 3 H2O [cytosol] + thiamin-PPP [extracellular]. Thiamine Triphosphate Transport in via Anion Antiport, encoded by SLC19A1. PMID 10542220, 14770311.
- (5Z,8Z,11Z,14Z,17Z)-eicosapentaenoyl-CoA [cytosol] <-> (5Z,8Z,11Z,14Z,17Z)-eicosapentaenoyl-CoA [peroxisome]. Fatty Acid Intracellular Transport, no gene assigned.
- 26-hydroxycholesterol [endoplasmic reticulum] -> 26-hydroxycholesterol [mitochondria]. 27 Hydroxy Cholesterol Transport, no gene assigned. Closed in the default model.
- 26-hydroxycholesterol [mitochondria] <-> 26-hydroxycholesterol [cytosol]. Transport of 26-Hydroxycholesterol, Intracellular, no gene assigned.
- 26-hydroxycholesterol [cytosol] -> 26-hydroxycholesterol [extracellular]. Transport of 26-Hydroxycholesterol, Extracellular Space, within Lipoproteins, no gene assigned. PMID 10998465.
- cholest-5-ene-3beta,7alpha,24(S)-triol [endoplasmic reticulum] -> cholest-5-ene-3beta,7alpha,24(S)-triol [cytosol]. 24 Trihydroxy Cholesterol Transport (EC 6.2.1.7), no gene assigned. Closed in the default model.
- cholest-5-ene-3beta,7alpha,24(S)-triol [cytosol] -> cholest-5-ene-3beta,7alpha,24(S)-triol [extracellular]. 24 Trihydroxy Cholesterol Transport (EC 6.2.1.7), no gene assigned. Closed in the default model.
- cholest-5-ene-3beta,7alpha,25-triol [endoplasmic reticulum] -> cholest-5-ene-3beta,7alpha,25-triol [cytosol]. 25 Trihydroxy Cholesterol Transport (EC 6.2.1.7), no gene assigned. Closed in the default model.
- cholest-5-ene-3beta,7alpha,25-triol [cytosol] -> cholest-5-ene-3beta,7alpha,25-triol [extracellular]. 25 Trihydroxy Cholesterol Transport (EC 6.2.1.7), no gene assigned. Closed in the default model.
- cholest-5-ene-3beta,7alpha,27-triol [endoplasmic reticulum] -> cholest-5-ene-3beta,7alpha,27-triol [cytosol]. 27 Trihydroxy Cholesterol Transport, no gene assigned. Closed in the default model.
- cholest-5-ene-3beta,7alpha,27-triol [cytosol] -> cholest-5-ene-3beta,7alpha,27-triol [extracellular]. 27 Trihydroxy Cholesterol Transport, no gene assigned. Closed in the default model.
- arachidonate [lysosome] -> arachidonate [endoplasmic reticulum]. Transport Reaction, no gene assigned. PMID 11023036, 12739169, 12856180, 12883891, 1554704, 18021224, 4553030, 793184, 8725559, 8781017. Closed in the default model.
- palmitate [lysosome] -> palmitate [endoplasmic reticulum]. Transport Reaction, no gene assigned. PMID 11023036, 12739169, 12856180, 12883891, 1554704, 18021224, 4553030, 793184, 8725559, 8781017. Closed in the default model.
- stearidonic acid [lysosome] -> stearidonic acid [endoplasmic reticulum]. Solute Carrier Family 27 (Fatty Acid Transporter), Member 5 Tcdb:4.C.1.1.5 Tcdb:4.C.1.1.8, encoded by SLC27A5. PMID 11023036, 12739169, 12856180, 12883891, 1554704, 18021224, 4553030, 793184, 8725559, 8781017. Closed in the default model.
- linoleate [lysosome] -> linoleate [endoplasmic reticulum]. Vesicular Transport, no gene assigned. PMID 11023036, 12739169, 12856180, 12883891, 1554704, 18021224, 4553030, 793184, 8725559, 8781017. Closed in the default model.
- choloyl-CoA [endoplasmic reticulum] <-> choloyl-CoA [cytosol]. Postulated Transport Reaction, no gene assigned. PMID 10884298, 6469982.
- choloyl-CoA [cytosol] <-> choloyl-CoA [peroxisome]. MAR01656, no gene assigned. PMID 10884298, 6469982.
- choloyl-CoA [cytosol] + H+ [inner mitochondria] -> choloyl-CoA [mitochondria] + H+ [mitochondria]. MAR07758, encoded by DBI.
- 25(R)DHCA-CoA [endoplasmic reticulum] + ATP [endoplasmic reticulum] + H2O [endoplasmic reticulum] -> 25(R)DHCA-CoA [peroxisome] + ADP [endoplasmic reticulum] + H+ [endoplasmic reticulum] + Pi [endoplasmic reticulum]. Postulated Transport Reaction, no gene assigned. PMID 12543708, 17034878. Closed in the default model.
- ATP [peroxisome] + H2O [peroxisome] + taurocholate [peroxisome] -> ADP [peroxisome] + H+ [peroxisome] + Pi [peroxisome] + taurocholate [extracellular]. Vesicular Transport, no gene assigned. PMID 12663868, 14716480, 15209530, 15297262, 1599411, 17416343, 9068608. Closed in the default model.
- ATP [peroxisome] + H2O [peroxisome] + taurochenodeoxycholate [peroxisome] -> ADP [peroxisome] + H+ [peroxisome] + Pi [peroxisome] + taurochenodeoxycholate [extracellular]. Vesicular Transport, no gene assigned. PMID 15297262, 17416343. Closed in the default model.
- gamma-linolenate [lysosome] -> gamma-linolenate [endoplasmic reticulum]. Vesicular Transport (EC 3.1.1.13), no gene assigned. PMID 11023036, 12739169, 12856180, 12883891, 1554704, 18021224, 4553030, 793184, 8725559, 8781017. Closed in the default model.
- oleate [lysosome] -> oleate [endoplasmic reticulum]. Vesicular Transport (EC 3.1.1.13), no gene assigned. PMID 11023036, 12739169, 12856180, 12883891, 1554704, 18021224, 4553030, 793184, 8725559, 8781017. Closed in the default model.
- palmitolate [lysosome] -> palmitolate [endoplasmic reticulum]. Vesicular Transport (EC 3.1.1.13), no gene assigned. PMID 11023036, 12739169, 12856180, 12883891, 1554704, 18021224, 4553030, 793184, 8725559, 8781017. Closed in the default model.
- linolenate [lysosome] -> linolenate [endoplasmic reticulum]. Vesicular Transport, no gene assigned. PMID 11023036, 12739169, 12856180, 12883891, 1554704, 18021224, 4553030, 793184, 8725559, 8781017. Closed in the default model.
- dihomo-gamma-linolenate [lysosome] -> dihomo-gamma-linolenate [endoplasmic reticulum]. Vesicular Transport, no gene assigned. PMID 11023036, 12739169, 12856180, 12883891, 1554704, 18021224, 4553030, 793184, 8725559, 8781017. Closed in the default model.
- formaldehyde [extracellular] <-> formaldehyde [cytosol]. Free Diffusion (EC 4.2.1.1), no gene assigned. PMID 10938543, 11493685, 12713833, 12747791, 14640555, 17259996, 17504134, 17826101, 7011879, 7672338.
- formaldehyde [cytosol] -> formaldehyde [mitochondria]. MAR08532, no gene assigned. Closed in the default model.
- formaldehyde [cytosol] -> formaldehyde [peroxisome]. MAR03867, no gene assigned. Closed in the default model.
- formaldehyde [cytosol] -> formaldehyde [lysosome]. MAR08531, no gene assigned. Closed in the default model.
- Pi [cytosol] -> Pi [extracellular]. Facilitated Diffusion (EC 4.2.1.1), no gene assigned. PMID 10938543, 11493685, 12713833, 12747791, 14640555, 17259996, 17504134, 17826101, 7011879, 7672338.
- palmitoleoyl-CoA [cytosol] <-> palmitoleoyl-CoA [mitochondria]. Postulated Transport Reaction (EC 2.3.1.86), no gene assigned.
- gamma-linolenoyl-CoA [cytosol] -> gamma-linolenoyl-CoA [endoplasmic reticulum]. Utilized Transport, no gene assigned. PMID 10049700, 10574970, 11389679, 11557028, 11564694, 12824232, 12930836, 14574404, 16288981, 911815. Closed in the default model.
- dihomo-gamma-linolenoyl-CoA [cytosol] <-> dihomo-gamma-linolenoyl-CoA [endoplasmic reticulum]. Utilized Transport, no gene assigned. PMID 10049700, 10574970, 11389679, 11557028, 11564694, 12824232, 12930836, 14574404, 16288981, 911815.
- 1.5 Na+ [extracellular] + Pi [extracellular] <-> 1.5 Na+ [cytosol] + Pi [cytosol]. Phosphate Transport In/Out via Na+ Symporter, encoded by SLC20A1 or SLC20A2. PMID 12759754.
- O-acetylcarnitine [peroxisome] -> O-acetylcarnitine [cytosol]. Transport of Acetylcarnitine from Peroxisomes to Cytosol, encoded by SLC25A20. PMID 11257506. Closed in the default model.
- O-acetylcarnitine [cytosol] -> O-acetylcarnitine [mitochondria]. O-Acetylcarnintine Transport into Mitochondria via Diffusion (EC 3.1.3.2), encoded by SLC25A20. PMID 14598172, 977593. Closed in the default model.
- Na+ [cytosol] + O-acetylcarnitine [cytosol] -> Na+ [extracellular] + O-acetylcarnitine [extracellular]. Transport of O-Acetylcarnitine, encoded by SLC22A5. Closed in the default model.
- O-acetylcarnitine [extracellular] <-> O-acetylcarnitine [cytosol]. Transport of Acetyl Carnitine, no gene assigned.
- 4,8-dimethylnonanoylcarnitine [peroxisome] -> 4,8-dimethylnonanoylcarnitine [cytosol]. Transport of Dimethylnonanoylcarnitine from Peroxisomes to Cytosol, encoded by SLC25A20. Closed in the default model.
- (4Z,7Z,10Z,13Z,16Z)-docosapentaenoyl-CoA [cytosol] + ATP [cytosol] + H2O [cytosol] -> (4Z,7Z,10Z,13Z,16Z)-docosapentaenoyl-CoA [peroxisome] + ADP [cytosol] + H+ [cytosol] + Pi [cytosol]. Transport of Docosapentenoylcoa into Peroxisomes., encoded by ABCD1 and ABCD2. PMID 18854420. Closed in the default model.
- ATP [cytosol] + H2O [cytosol] + 13-Docosenoyl Coenzyme A [cytosol] -> ADP [cytosol] + H+ [cytosol] + Pi [cytosol] + 13-Docosenoyl Coenzyme A [peroxisome]. Transport of 13-Docosenoylcoa into Peroxisomes, encoded by ABCD1 and ABCD2. PMID 18854420. Closed in the default model.
- ATP [cytosol] + docosanoyl-CoA [cytosol] + H2O [cytosol] -> ADP [cytosol] + docosanoyl-CoA [peroxisome] + H+ [cytosol] + Pi [cytosol]. Transport of Behenoylcoa into Peroxisomes, encoded by ABCD1 and ABCD2. PMID 18854420. Closed in the default model.
- (15Z)-tetracosenoyl-CoA [cytosol] + ATP [cytosol] + H2O [cytosol] -> (15Z)-tetracosenoyl-CoA [peroxisome] + ADP [cytosol] + H+ [cytosol] + Pi [cytosol]. Transport of Nervonylcoa into Peroxisomes, encoded by ABCD1 and ABCD2. PMID 18854420. Closed in the default model.
- ATP [cytosol] + H2O [cytosol] + phytanoyl-CoA [cytosol] -> ADP [cytosol] + H+ [cytosol] + phytanoyl-CoA [peroxisome] + Pi [cytosol]. Transport of Phytanoylcoa from Cytosol to Peroxisomes., encoded by ABCD3. PMID 11356164.
- (6Z,9Z,12Z,15Z)-octadecatetraenoyl-CoA [cytosol] + ATP [cytosol] + H2O [cytosol] -> ADP [cytosol] + H+ [cytosol] + Pi [cytosol] + (6Z,9Z,12Z,15Z)-octadecatetraenoyl-CoA [peroxisome]. Transport of Stearidonylcoa into Peroxisomes., encoded by ABCD1.
- H+ [extracellular] + D-alanyl-D-alanine [extracellular] -> H+ [cytosol] + D-alanyl-D-alanine [cytosol]. Transport of Alanylalanine by the Apical Pept1 Amino Acid Transporters, encoded by SLC15A1. PMID 7858848, 14965252, 14977407, 10330047. Closed in the default model.
- H+ [extracellular] + carnosine [extracellular] -> carnosine [cytosol] + H+ [cytosol]. Transport of L-Carnosine by the Apical Pept1 Amino Acid Transporters, encoded by SLC15A1. PMID 7858848, 14965252, 14977407, 10330047. Closed in the default model.
- carnosine [extracellular] <-> carnosine [cytosol]. Transport of Carnosine, no gene assigned.
- Glycyl-Glycine [extracellular] -> Glycyl-Glycine [cytosol]. Transport of Glycyl-Glycine by the Apical Pept1 Amino Acid Transporters, encoded by SLC15A1. PMID 7858848, 14965252, 14977407, 10330047. Closed in the default model.
- H2O + Glycyl-Glycine -> 2 glycine in the cytosol. Hydrolysis of Glycylycine for Uptake, encoded by CNDP2 or CNDP1. PMID 6993048, 4652039, 4919261, 20178671, 12473676. Closed in the default model.
- H+ [extracellular] + Glycyl-Phenylalanine [extracellular] -> H+ [cytosol] + Glycyl-Phenylalanine [cytosol]. Transport of Glycylphenylalanine by the Apical Pept1 Amino Acid Transporters, encoded by SLC15A1. PMID 7858848, 14965252, 14977407, 10330047. Closed in the default model.
- H+ [extracellular] + Glycylsarcosine [extracellular] -> H+ [cytosol] + Glycylsarcosine [cytosol]. Transport of Glycylsarcosine by the Apical Pept1 Amino Acid Transporters, encoded by SLC15A1. PMID 7858848, 14965252, 14977407, 10330047.
- H+ [lysosome] + histidine [lysosome] -> H+ [cytosol] + histidine [cytosol]. Transport of L-Histidine by Hpt3 Or Hpt4 Peptide Transporters, encoded by SLC15A3 or SLC15A4. PMID 16289537, 12905028, 17681807.
- H+ [extracellular] + Leucyl-Glycine [extracellular] -> H+ [cytosol] + Leucyl-Glycine [cytosol]. Transport of Leucylglycine by the Apical Pept1 Amino Acid Transporters, encoded by SLC15A1. PMID 7858848, 14965252, 14977407, 10330047. Closed in the default model.
- H2O + Leucyl-Glycine -> glycine + leucine in the cytosol. Hydrolysis of Leucylglycine, no gene assigned. Closed in the default model.
- alpha-tocopherol [cytosol] + ATP [cytosol] + H2O [cytosol] -> ADP [cytosol] + alpha-tocopherol [extracellular] + H+ [cytosol] + Pi [cytosol]. Efflux of Alpha-Tocopherol into the Lyphatics in Chylomicrons, encoded by ABCA1. PMID 15213020, 17320165. Closed in the default model.
- D-3-amino-isobutanoate [cytosol] <-> D-3-amino-isobutanoate [mitochondria]. Transport of 3Aib_D into Mitochondria, no gene assigned.
- SAH [mitochondria] <-> SAH [cytosol]. Diffusion of S-Adenosyl-L-Homocysteine, no gene assigned. PMID 8283303.
- ubiquinone [extracellular] <-> ubiquinone [cytosol]. Transport of Q10, no gene assigned.
- dATP [cytosol] -> dATP [mitochondria]. Transport of dATP into Mitochondria, no gene assigned. PMID 16816105, 17403938.
- dCTP [cytosol] -> dCTP [mitochondria]. Transport of dCTP into Mitochondria, no gene assigned. PMID 16816105, 17403938. Closed in the default model.
- dGTP [cytosol] -> dGTP [mitochondria]. Transport of dGTP into Mitochondria, no gene assigned. PMID 16816105, 17403938. Closed in the default model.
- DHAP [mitochondria] -> DHAP [cytosol]. Transport of Dihydroxyacetone Phosphate into Cytosol, no gene assigned. Closed in the default model.
- DHAP [cytosol] -> DHAP [peroxisome]. MAR04393, no gene assigned. PMID 17045662. Closed in the default model.
- DHAP [extracellular] <-> DHAP [cytosol]. Transport of Dihydroxyacetone Phosphate, no gene assigned.
- dTTP [cytosol] -> dTTP [mitochondria]. Transport of dTTP into Mitochondria, no gene assigned. PMID 16816105, 17403938. Closed in the default model.
- H2O + FMN -> Pi + riboflavin in the extracellular. Acid Phosphatase (FMN), Extracellular, encoded by ACP1 or ALPI. Closed in the default model.
- riboflavin [cytosol] <-> riboflavin [extracellular]. MAR06505, no gene assigned.
- ATP [cytosol] + H2O [cytosol] + riboflavin [extracellular] -> ADP [cytosol] + H+ [cytosol] + Pi [cytosol] + riboflavin [cytosol]. MAR08730, encoded by SLC52A3. Closed in the default model.
- ATP [cytosol] + H2O [cytosol] + riboflavin [cytosol] -> ADP [cytosol] + H+ [cytosol] + Pi [cytosol] + riboflavin [extracellular]. Secretion of Riboflavin, encoded by SLC52A1 or SLC52A2. PMID 21854757, 20463145. Closed in the default model.
- H+ [cytosol] + K+ [extracellular] -> H+ [extracellular] + K+ [cytosol]. K Transport, no gene assigned. Closed in the default model.
- malate [peroxisome] -> malate [cytosol]. Transport Reaction for Malate, no gene assigned. PMID 17173541. Closed in the default model.
- NAD+ [cytosol] -> NAD+ [mitochondria]. Transport of NAD into Mitochondria, no gene assigned. Closed in the default model.
- H2O + pantetheine -> pantothenate + cysteamine in the extracellular. (R)-Pantetheine Amidohydrolase, no gene assigned.
- O2 + cysteamine -> H+ + hypotaurine in the extracellular. Cysteamine:Oxygen Oxidoreductase, Extracellular, no gene assigned. Closed in the default model.
- Na+ [extracellular] + pantothenate [extracellular] -> Na+ [cytosol] + pantothenate [cytosol]. MAR04721, encoded by SLC5A6. PMID 10334869, 12603856, 17024033, 9516450. Closed in the default model.
- pantothenate [cytosol] -> pantothenate [extracellular]. Release of Pantothenate, no gene assigned. PMID 21749321. Closed in the default model.
- ATP [cytosol] + H2O [cytosol] + 2 Na+ [extracellular] + pantothenate [extracellular] -> ADP [cytosol] + H+ [cytosol] + 2 Na+ [cytosol] + pantothenate [cytosol] + Pi [cytosol]. MAR08930, encoded by SLC5A6. Closed in the default model.
- 2 Na+ [extracellular] + pantothenate [extracellular] -> 2 Na+ [cytosol] + pantothenate [cytosol]. MAR09607, encoded by SLC5A6.
- ATP [cytosol] + H2O [cytosol] + Na+ [extracellular] + pantothenate [extracellular] -> ADP [cytosol] + H+ [cytosol] + Na+ [cytosol] + pantothenate [cytosol] + Pi [cytosol]. Pantothenate Sodium Symporter Ii, encoded by SLC5A6. PMID 10329687, 10334869, 12646417, 15561972, 9516450. Closed in the default model.
- pantothenate [extracellular] -> pantothenate [cytosol]. Transport of (R)-Pantothenate, no gene assigned. Closed in the default model.
- PPi [cytosol] -> PPi [mitochondria]. Diphopshate Transporter, Mitochondrial, no gene assigned. Closed in the default model.
- ATP + H+ + phosphopantetheine -> PPi + dephospho-CoA in the extracellular. Phosphopantetheine Adenylyltransferase, Extracellular, no gene assigned. Closed in the default model.
- ubiquinol [cytosol] <-> ubiquinol [extracellular]. Transport of Ubiquinol into Lymph, no gene assigned. PMID 17482886.
- S-Sulfo-L-Cysteine [cytosol] -> S-Sulfo-L-Cysteine [extracellular]. Secretion of Sulfocysteine into Extracellular Space, no gene assigned. PMID 2621485. Closed in the default model.
- ubiquinol [mitochondria] <-> ubiquinol [cytosol]. Transport of Ubiquinol into Cytosol, no gene assigned.
- ubiquinone [cytosol] <-> ubiquinone [mitochondria]. Transport of Ubiquinone into Mitochondria, no gene assigned.
- 4-hydroxyphenylpyruvate [extracellular] <-> 4-hydroxyphenylpyruvate [cytosol]. Transport of 3- (4-Hydroxyphenyl)Pyruvate, no gene assigned.
- 4-hydroxyphenylpyruvate [cytosol] + H+ [cytosol] -> 4-hydroxyphenylpyruvate [mitochondria] + H+ [mitochondria]. MAR06781, no gene assigned. Closed in the default model.
- 3-methyl-2-oxobutyrate [extracellular] <-> 3-methyl-2-oxobutyrate [cytosol]. Transport of 3-Methyl-2-Oxobutanoate, no gene assigned.
- 3-methyl-2-oxobutyrate [cytosol] -> 3-methyl-2-oxobutyrate [mitochondria]. MAR03746, no gene assigned. Closed in the default model.
- 3-methyl-2-oxobutyrate [cytosol] + H+ [cytosol] -> 3-methyl-2-oxobutyrate [mitochondria] + H+ [mitochondria]. 3-Methyl-2-Oxobutanoate Mitochondrial Transport via Proton Symport, no gene assigned. PMID 8428987. Closed in the default model.
- 2-oxo-3-methylvalerate [extracellular] <-> 2-oxo-3-methylvalerate [cytosol]. Transport of 3-Methyl-2-Oxopentanoate, no gene assigned.
- 2-oxo-3-methylvalerate [cytosol] + H+ [cytosol] -> 2-oxo-3-methylvalerate [mitochondria] + H+ [mitochondria]. MAR08093, no gene assigned. Closed in the default model.
- 4-methyl-2-oxopentanoate [extracellular] <-> 4-methyl-2-oxopentanoate [cytosol]. Transport of 4-Methyl-2-Oxopentanoate, no gene assigned.
- 4-methyl-2-oxopentanoate [cytosol] + H+ [cytosol] -> 4-methyl-2-oxopentanoate [mitochondria] + H+ [mitochondria]. MAR08099, no gene assigned.
- 5-methylthioadenosine [extracellular] -> 5-methylthioadenosine [cytosol]. Transport of 5-S-Methyl-5-Thioadenosine, no gene assigned. Closed in the default model.
- 2 Na+ [extracellular] + 5-oxoproline [extracellular] <-> 5-oxoproline [cytosol] + 2 Na+ [cytosol]. Transport of 5-Oxoprolinate, no gene assigned.
- SAH [extracellular] -> SAH [cytosol]. Transport of S-Adenosyl-L-Homocysteine, no gene assigned. Closed in the default model.
- AICAR [extracellular] -> AICAR [cytosol]. Transport of 5-Amino-1- (5-Phospho-D-Ribosyl)Imidazole-4-Carboxamide (EC 1.1.1.44), no gene assigned. Closed in the default model.
- anthranilate [extracellular] <-> anthranilate [cytosol]. Transport of Anthranilate, no gene assigned.
- N-carbamoyl-L-aspartate [extracellular] -> N-carbamoyl-L-aspartate [cytosol]. Transport of N-Carbamoyl-L-Aspartate, no gene assigned. Closed in the default model.
- Na+ [extracellular] + glyceraldehyde [extracellular] <-> glyceraldehyde [cytosol] + Na+ [cytosol]. Transport of Glyceraldehyde, no gene assigned.
- kynurenine [extracellular] -> kynurenine [cytosol]. Transport of L-Kynurenine, encoded by SLC43A1 or SLC43A2. Closed in the default model.
- H+ [extracellular] + 3-ureidopropionate [extracellular] -> 3-ureidopropionate [cytosol] + H+ [cytosol]. Transport of 3-Ureidopropionate, no gene assigned. Closed in the default model.
- 3-ureidopropionate [extracellular] -> 3-ureidopropionate [cytosol]. Transport of 3-Ureidopropionate, no gene assigned. Closed in the default model.
- 3-hydroxyanthranilate [extracellular] <-> 3-hydroxyanthranilate [cytosol]. Transport of 3-Hydroxyanthranilate, no gene assigned.
- 2-phospho-D-glycerate [extracellular] <-> 2-phospho-D-glycerate [cytosol]. Transport of 2-Phospho-D-Glycerate, no gene assigned.
- phosphocholine [extracellular] <-> phosphocholine [cytosol]. Transport of Choline Phosphate, no gene assigned.
- phosphocholine [cytosol] -> phosphocholine [lysosome]. MAR08244, no gene assigned. Closed in the default model.
- phosphocholine [cytosol] -> phosphocholine [Golgi apparatus]. MAR08243, no gene assigned. Closed in the default model.
- phosphocholine [cytosol] -> phosphocholine [nucleus]. Choline Phosphate Intracellular Transport, no gene assigned. Closed in the default model.
- L-cystathionine [extracellular] <-> L-cystathionine [cytosol]. Transport of Cystine, no gene assigned.
- dCMP [extracellular] <-> dCMP [cytosol]. Transport of dCMP, no gene assigned.
- dCMP [mitochondria] <-> dCMP [cytosol]. DCMPtm, no gene assigned.
- dimethylglycine [extracellular] <-> dimethylglycine [cytosol]. Transport of Dimethylglycine, no gene assigned.
- dimethylglycine [cytosol] -> dimethylglycine [mitochondria]. MAR08438, no gene assigned. Closed in the default model.
- fumarate [extracellular] <-> fumarate [cytosol]. Transport of Fumarate, no gene assigned.
- fumarate [cytosol] + Pi [mitochondria] -> fumarate [mitochondria] + Pi [cytosol]. MAR03971, encoded by SLC25A10. Closed in the default model.
- fumarate [cytosol] + thiosulfate [mitochondria] -> fumarate [mitochondria] + thiosulfate [cytosol]. MAR06521, encoded by SLC25A10. Closed in the default model.
- fumarate [cytosol] + sulfite [mitochondria] -> fumarate [mitochondria] + sulfite [cytosol]. MAR08741, encoded by SLC25A10. Closed in the default model.
- fumarate [cytosol] + sulfate [mitochondria] -> fumarate [mitochondria] + sulfate [cytosol]. MAR08742, encoded by SLC25A10. Closed in the default model.
- sn-glycerol-3-PC [extracellular] <-> sn-glycerol-3-PC [cytosol]. Transport of Glycerophosphocholine, no gene assigned.
- glucuronate [extracellular] <-> glucuronate [cytosol]. Transport of D-Glucuronate, no gene assigned.
- glucuronate [cytosol] + H+ [cytosol] <-> glucuronate [lysosome] + H+ [lysosome]. MAR08887, encoded by SLC17A5.
- glucuronate [cytosol] -> glucuronate [endoplasmic reticulum]. MAR08886, no gene assigned. Closed in the default model.
- xanthine [extracellular] <-> xanthine [cytosol]. Transport of Xanthine, no gene assigned.
- xanthine [cytosol] -> xanthine [peroxisome]. MAR04647, no gene assigned. Closed in the default model.
- xanthosine-5-phosphate [extracellular] -> xanthosine-5-phosphate [cytosol]. Transport of XMP, no gene assigned. Closed in the default model.
- xanthosine [extracellular] <-> xanthosine [cytosol]. Transport of Xanthosine, no gene assigned.
- 3-phospho-D-glycerate [extracellular] <-> 3-phospho-D-glycerate [cytosol]. Transport of 3-Phospho-D-Glycerate, no gene assigned.
- 3-phospho-D-glycerate [cytosol] -> 3-phospho-D-glycerate [mitochondria]. MAR04367, no gene assigned. PMID 4358819. Closed in the default model.
- UDP-glucuronate [extracellular] <-> UDP-glucuronate [cytosol]. Transport of UDP-Glucuronate, no gene assigned.
- UDP-glucuronate [cytosol] + UDP-N-acetylglucosamine [cytosol] -> 2 H+ [cytosol] + hyaluronan biosynthesis, precursor 1 [extracellular] + 2 UDP [cytosol]. MAR07568 (EC 2.4.1.212), encoded by HAS3 or HAS1 or HAS2. Closed in the default model.
- hyaluronan biosynthesis, precursor 1 [extracellular] + UDP-glucuronate [cytosol] + UDP-N-acetylglucosamine [cytosol] -> 2 H+ [cytosol] + hyaluronate [extracellular] + 2 UDP [cytosol]. MAR07569 (EC 2.4.1.212), encoded by HAS3 or HAS1 or HAS2. Closed in the default model.
- hyaluronate [extracellular] -> hyaluronate [lysosome]. MAR07570, no gene assigned.
- UDP-glucuronate [cytosol] -> UDP-glucuronate [endoplasmic reticulum]. MAR04123, no gene assigned. PMID 16611737, 18307097. Closed in the default model.
- IMP [extracellular] <-> IMP [cytosol]. Transport of IMP, no gene assigned.
- sn-glycerol-3-phosphate [extracellular] <-> sn-glycerol-3-phosphate [cytosol]. Transport of Glycerophosphoric Acid, no gene assigned.
- Pi [mitochondria] + sn-glycerol-3-phosphate [cytosol] -> Pi [cytosol] + sn-glycerol-3-phosphate [mitochondria]. MAR06389, encoded by SLC37A1. PMID 12811562.
- sn-glycerol-3-phosphate [cytosol] -> sn-glycerol-3-phosphate [mitochondria]. MAR08891, no gene assigned. Closed in the default model.
- sn-glycerol-3-phosphate [cytosol] -> sn-glycerol-3-phosphate [peroxisome]. MAR05414, no gene assigned. PMID 17045662. Closed in the default model.
- Glycerol 2-Phosphate <-> sn-glycerol-3-phosphate in the cytosol. Formation of Glycerol-3-Phosphate (EC 3.1.1.4), no gene assigned. PMID 182119, 3829393.
- nicotinate ribonucleotide [extracellular] -> nicotinate ribonucleotide [cytosol]. Transport of Nicotinate D-Ribonucleotide, no gene assigned. Closed in the default model.
- nicotinate ribonucleotide [cytosol] <-> nicotinate ribonucleotide [nucleus]. MAR04275, no gene assigned.
- orotidine-5-phosphate [extracellular] <-> orotidine-5-phosphate [cytosol]. Transport of Orotidylic Acid, no gene assigned.
- ATP [cytosol] + H2O [cytosol] + heme [cytosol] -> ADP [cytosol] + H+ [cytosol] + heme [extracellular] + Pi [cytosol]. Heme Transport by ABCg2, encoded by ABCG2. Closed in the default model.
- argininosuccinate [cytosol] -> argininosuccinate [extracellular]. Transport of L-Arginosuccinic Acid, no gene assigned.
- azelaic acid [cytosol] <-> azelaic acid [extracellular]. Transport of Azelaic Acid (C08261, Azelate), Extracellular, no gene assigned.
- 3-Methyl-Thio-Propionate [cytosol] -> 3-Methyl-Thio-Propionate [extracellular]. Secretion of 3-Methyl-Thio-Propionate (EC 3.1.1.3), no gene assigned. PMID 3899101, 3085650, 1770796, 3689352. Closed in the default model.
- H+ [cytosol] + Phenyllactate [cytosol] -> H+ [extracellular] + Phenyllactate [extracellular]. Transport of Phenyl Lactate (EC 3.1.1.4), no gene assigned. Closed in the default model.
- 21-hydroxypregnenolone [cytosol] + ATP [cytosol] + H2O [cytosol] -> ADP [cytosol] + H+ [cytosol] + Pi [cytosol] + 21-hydroxypregnenolone [extracellular]. Transport of 21-Hydroxypregnenolone, Active Transport (EC 3.1.1.4), no gene assigned. Closed in the default model.
- 21-hydroxypregnenolone [cytosol] -> 21-hydroxypregnenolone [extracellular]. Transport of 21-Hydroxypregnenolone, Diffusion (EC 3.1.1.4), no gene assigned. Closed in the default model.
- 4-hydroxyphenyllactate [cytosol] + H+ [cytosol] <-> H+ [extracellular] + 4-hydroxyphenyllactate [extracellular]. Transport of 3- (4-Hydroxyphenyl)Lactate (EC 3.1.1.4), no gene assigned.
- 3-(3-Hydroxy-Phenyl)Propionate Hydroxy Derivative Glucuronide [cytosol] <-> 3-(3-Hydroxy-Phenyl)Propionate Hydroxy Derivative Glucuronide [extracellular]. Transport of 3- (3-Hydroxy-Phenyl)Propionate Hydroxy Derivative Glucuronide into Urine (EC 3.1.1.4), no gene assigned. PMID 11375750.
- hydracrylate [cytosol] <-> hydracrylate [extracellular]. Transpot of 3-Hydroxypropionate (EC 3.1.1.4), no gene assigned.
- 3-methoxytyramine [cytosol] -> 3-methoxytyramine [extracellular]. Transport of 3-Methoxytyramine, Diffusion (EC 3.1.1.4), no gene assigned. Closed in the default model.
- 3-ureidoisobutyrate [cytosol] <-> 3-ureidoisobutyrate [extracellular]. Transport of 3-Ureidoisobutyrate, Diffusion (EC 3.1.1.4), no gene assigned.
- 4-acetamidobutanoate [extracellular] <-> 4-acetamidobutanoate [cytosol]. Diffusion of 4-Acetamidobutanoate (EC 3.1.1.4), no gene assigned.
- gamma-butyrobetaine [cytosol] + Na+ [cytosol] -> Na+ [extracellular] + gamma-butyrobetaine [extracellular]. Transport of 4- (Trimethylammonio)Butanoate, Sodium Symport (EC 3.1.1.4), no gene assigned. Closed in the default model.
- gamma-butyrobetaine [cytosol] + H+ [cytosol] <-> H+ [extracellular] + gamma-butyrobetaine [extracellular]. Transport of 4- (Trimethylammonio)Butanoate, Proton Symport (EC 3.1.1.4), no gene assigned.
- 5,6-Dihydrouracil [cytosol] + Na+ [cytosol] <-> Na+ [extracellular] + 5,6-Dihydrouracil [extracellular]. Transport of 5, 6-Dihydrouracil, Sodium Symport (EC 3.1.1.4), no gene assigned.
- 5,6-Dihydrouracil [cytosol] -> 5,6-Dihydrouracil [extracellular]. Transport of 5, 6-Dihydrouracil, Diffusion (EC 3.1.1.4), no gene assigned. Closed in the default model.
- 5(S)-HPETE [cytosol] + ATP [cytosol] + H2O [cytosol] -> ADP [cytosol] + H+ [cytosol] + Pi [cytosol] + 5(S)-HPETE [extracellular]. Transport of 5(S)-HPETE, Active Transport (EC 3.1.1.4), no gene assigned. PMID 9831619, 5555776, 23104810. Closed in the default model.
- 5(S)-HPETE [cytosol] <-> 5(S)-HPETE [extracellular]. Transport of 5(S)-HPETE, Diffusion (EC 3.1.1.4), no gene assigned.
- D-Arabitol [extracellular] <-> D-Arabitol [cytosol]. D-Arabitol Transport via Diffusion (EC 3.1.1.4), no gene assigned.
- H+ [extracellular] + D-Arabitol [extracellular] -> H+ [cytosol] + D-Arabitol [cytosol]. D-Arabitol Transport in via Proton Symporter (EC 3.1.1.4), no gene assigned. Closed in the default model.
- N-acetyl-L-glutamate [cytosol] -> N-acetyl-L-glutamate [extracellular]. Transport of N-Acetyl-L-Glutamate, Diffusion (EC 3.1.1.4), no gene assigned. Closed in the default model.
- Acetyl-Glycine [mitochondria] <-> Acetyl-Glycine [cytosol]. Intra-Cellular Transport of Acetyl-Glycine (EC 3.1.1.4), no gene assigned. PMID 24816252.
- Acetyl-Glycine [cytosol] <-> Acetyl-Glycine [extracellular]. Extracellular Transport of Acetyl-Glycine (EC 3.1.1.4), no gene assigned. PMID 24816252.
- Acetyl-L-Lysine [mitochondria] -> Acetyl-L-Lysine [cytosol]. Intracellular Transport of Acetyl-Lysine (EC 3.1.1.4), no gene assigned. Closed in the default model.
- Acetyl-L-Lysine [cytosol] -> Acetyl-L-Lysine [extracellular]. Transport of Acetyl-Lysine, Extracellular (EC 3.1.1.4), no gene assigned. Closed in the default model.
- N-acetylornithine [cytosol] <-> N-acetylornithine [extracellular]. Diffusion of N(2)-Acetyl-L-Ornithine (EC 3.1.1.4), no gene assigned.
- Acetyl-Threonine [mitochondria] -> Acetyl-Threonine [cytosol]. Intra-Cellular Transport of Acetyl-Threonine (EC 3.1.1.4), no gene assigned. PMID 24816252. Closed in the default model.
- Acetyl-Threonine [cytosol] -> Acetyl-Threonine [extracellular]. Extracellular Transport of Acetyl-Threonine (EC 3.1.1.4), no gene assigned. PMID 24816252. Closed in the default model.
- Adipic Acid [cytosol] <-> Adipic Acid [extracellular]. Transport of Adipic Acid, Diffusion (EC 3.1.1.4), no gene assigned. PMID 20086080, 16829065, 19801636, 10446294.
- 2-Hydroxyadipic Acid [cytosol] -> 2-Hydroxyadipic Acid [extracellular]. Secretion of 2-Hydroxyadipic Acid (EC 3.1.1.4), no gene assigned. Closed in the default model.
- allantoin [cytosol] <-> allantoin [extracellular]. Transport of Allantoin (EC 3.1.1.4), no gene assigned.
- SAM [cytosol] <-> SAM [extracellular]. Transport of S-Adenosyl-L-Methionine, Paracellular Transport (EC 3.1.1.4), no gene assigned. PMID 15901349.
- 19-Hydroxyandrost-4-Ene-3,17-Dione [cytosol] -> 19-Hydroxyandrost-4-Ene-3,17-Dione [extracellular]. Secretion of 19-Hydroxyandrost-4-Ene-3, 17-Dione (EC 3.1.2.2), no gene assigned. Closed in the default model.
- biliverdin [cytosol] + Na+ [cytosol] -> Na+ [extracellular] + biliverdin [extracellular]. Transport of Biliverdin (EC 3.1.2.2), no gene assigned. Closed in the default model.
- (S)-2-aminobutanoate [cytosol] <-> (S)-2-aminobutanoate [extracellular]. (S)-2-Aminobutanoate (EC 3.1.2.2), no gene assigned.
- Na+ [cytosol] + N-acetylmethionine [cytosol] -> Na+ [extracellular] + N-acetylmethionine [extracellular]. Transport of N-Acetylmethionine, Extracellular (EC 3.1.4.2), encoded by SLC13A3. PMID 15337171, 21554324. Closed in the default model.
- N-acetylmethionine [cytosol] -> N-acetylmethionine [mitochondria]. Transport of N-Acetylmethionine, Intracellular (EC 3.5.1.17), no gene assigned. PMID 15337171, 21554324. Closed in the default model.